One subsystem of reconB (resendislab/Modeling_Heterogeneity_Cancer_Metabolism_MICOM), a genome-scale metabolic model of Homo sapiens: 21 reactions and 2 genes.

reaction | equation | compartment | EC | gene rule | PMID
CO2 peroxisomal transport | CO2 [cytoplasm] ⇌ CO2 [peroxisome] | several | - | - | -
coenzyme A transport, peroxisomal | coenzyme A(4-) [cytoplasm] ⇌ coenzyme A(4-) [peroxisome] | several | - | - | -
carnitine-acetylcarnitine carrier, peroxisomal | (R)-carnitine [cytoplasm] + O-acetyl-L-carnitine [peroxisome] → O-acetyl-L-carnitine [cytoplasm] + (R)-carnitine [peroxisome] | several | - | CRAT [HGNC:2342] | -
glycolate transport into peroxisome | glycolate [cytoplasm] → glycolate [peroxisome] | several | - | - | 15240345
glycine passive transport to peroxisome | glycine [cytoplasm] ⇌ glycine [peroxisome] | several | - | - | 15240345
hydrogen peroxide peroxisomal transport via diffusion | hydrogen peroxide [cytoplasm] ⇌ hydrogen peroxide [peroxisome] | several | - | - | 2989289
H2O transport, peroxisomal | H2O [cytoplasm] ⇌ H2O [peroxisome] | several | - | - | -
hydroxypyruate transport, peroxisomal | 3-hydroxypyruvate [cytoplasm] ⇌ 3-hydroxypyruvate [peroxisome] | several | - | - | 12185464
H transporter, peroxisome | H+ [cytoplasm] ⇌ H+ [peroxisome] | several | - | - | -
Isopentenyl diphosphate transport (peroxisome) | isopentenyl diphosphate(3-) [peroxisome] ⇌ isopentenyl diphosphate(3-) [cytoplasm] | several | 5.3.3.2 | - | 11111079
NADH transporter, peroxisome | NADH(2-) [cytoplasm] → NADH(2-) [peroxisome] | several | - | - | -
ammonia peroxisomal transport | ammonium [cytoplasm] ⇌ ammonium [peroxisome] | several | - | - | -
O2  transport, peroxisomal | dioxygen [cytoplasm] ⇌ dioxygen [peroxisome] | several | - | - | -
oxalate transport out of peroxisome | oxalate(2-) [peroxisome] → oxalate(2-) [cytoplasm] | several | - | - | 15240345
Phosphate transporter, peroxisome | phosphate [cytoplasm] ⇌ phosphate [peroxisome] | several | - | - | -
Diphosphate transporter, peroxisome | diphosphate(3-) [cytoplasm] ⇌ diphosphate(3-) [peroxisome] | several | - | - | -
L-serine transport, peroxisomal | L-serine [cytoplasm] ⇌ L-serine [peroxisome] | several | - | - | 10347152
MCT 1 Transport reaction | (R)-mevalonate [cytoplasm] ⇌ (R)-mevalonate [peroxisome] | several | - | SLC16A1 [HGNC:10922] | 17180682
Major Facilitator(MFS) TCDB:2.A.1.13.1 | H+ [peroxisome] + (S)-lactate [peroxisome] ⇌ H+ [cytoplasm] + (S)-lactate [cytoplasm] | several | - | SLC16A1 [HGNC:10922] | 12739169, 18305372
Lactate transport | (S)-lactate [peroxisome] → (S)-lactate [cytoplasm] | several | - | - | -
transport of NAD into peroxisome | NAD(1-) [cytoplasm] ⇌ NAD(1-) [peroxisome] | several | - | - | -

Subsystem: Transport, peroxisomal